Pathway: Homologous recombination - Betaproteobacteria bacterium UKL13-2
KEGG pathway beb03440
Organism: Betaproteobacteria bacterium UKL13-2 (Prokaryotes > Bacteria > Betaproteobacteria > unclassified Betaproteobacteria)
Genes are placed on KEGG's reference pathway by orthology. The organism may not use every step.
Class: Genetic Information Processing > Replication and repair

Genes
- AEM42_10485: single-stranded DNA exonuclease [K07462; EC 3.1.-.-]
- AEM42_14935: single-stranded DNA-binding protein [K03111]
- AEM42_10630: hypothetical protein [K03584]
- recR (AEM42_08185): recombination protein RecR [K06187]
- AEM42_10830: recombinase RecA [K03553]
- AEM42_00540: DNA polymerase I [K02335; EC 2.7.7.7]
- AEM42_05245: ATP-dependent DNA helicase RuvA [K03550]
- AEM42_05255: ATP-dependent DNA helicase RuvB [K03551; EC 5.6.2.4]
- AEM42_05240: hypothetical protein [K01159; EC 3.1.21.10]
- AEM42_00590: ATP-dependent DNA helicase RecG [K03655; EC 5.6.2.4]
- AEM42_01725: DNA polymerase III subunit beta [K02338; EC 2.7.7.7]
- AEM42_08175: hypothetical protein [K02343; EC 2.7.7.7]
- AEM42_02215: hypothetical protein [K02340; EC 2.7.7.7]
- AEM42_07420: hypothetical protein [K02341; EC 2.7.7.7]
- AEM42_08915: DNA polymerase III subunit epsilon [K02342; EC 2.7.7.7]
- AEM42_13145: hypothetical protein [K02342; EC 2.7.7.7]
- AEM42_08085: hypothetical protein [K02339; EC 2.7.7.7]
- AEM42_03410: hypothetical protein [K04066; EC 5.6.2.4]
